De Novo Triacylglycerol Biosynthesis TG(10:0/13:0/i-24:0) (SMP0104894, PW105935)

Organism: Rattus norvegicus
Category: Metabolic

Description:
A triglyceride (TG, triacylglycerol, TAG, or triacylglyceride) is an ester derived from glycerol and three fatty acids. Triglycerides are the main constituents of body fat in humans and other animals, as well as vegetable fat. They are also present in the blood to enable the bidirectional transference of adipose fat and blood glucose from the liver, and are a major component of human skin oils (Wikipedia). De novo biosynthesis of triglycerides is also known as the phosphatidic acid pathway, and it is mainly associated with the liver and adipose tissue. All membrane-localized enzymes are coloured dark green in the image. First, dihydroxyacetone phosphate (or glycerone phosphate) from glycolysis is used by the cytosolic enzyme glycerol-3-phosphate dehydrogenase [NAD(+)] to synthesize sn-glycerol 3-phosphate. Second, the mitochondrial outer membrane enzyme glycerol-3-phosphate acyltransferase esterifies an acyl-group to the sn-1 position of sn-glycerol 3-phosphate to form 1-acyl-sn-glycerol 3-phosphate (lysophosphatidic acid or LPA). The next three steps are localized to the endoplasmic reticulum membrane. The enzyme 1-acyl-sn-glycerol-3-phosphate acyltransferase converts LPA into phosphatidic acid (1,2-diacyl-sn-glycerol 3-phosphate) by esterifying an acyl-group to the sn-2 position of the glycerol backbone. Next, magnesium-dependent phosphatidate phosphatase catalyzes the conversion of phosphatidic acid into diacylglycerol. Last, the enzyme diacylglycerol O-acyltransferase synthesizes triacylglycerol from diacylglycerol and a fatty acyl-CoA.

Steps:
1. NADH + Dihydroxyacetone phosphate + Hydrogen Ion => NAD + Glycerol 3-phosphate; enzyme: Glycerol-3-phosphate dehydrogenase [NAD(+)], cytoplasmic (Gpd1l)
2. Decanoyl-CoA + Glycerol 3-phosphate => Coenzyme A + LPA(10:0/0:0); enzyme: Glycerol-3-phosphate acyltransferase 2, mitochondrial (Gpat2)
3. Transport: LPA(10:0/0:0) [Mitochondrial Outer Membrane] => LPA(10:0/0:0) [Endoplasmic Reticulum Membrane]
4. Tridecanoyl-CoA + LPA(10:0/0:0) => Coenzyme A + PA(10:0/13:0); enzyme: 1-acylglycerol-3-phosphate O-acyltransferase 1
5. Water + PA(10:0/13:0) => DG(10:0/13:0/0:0) + Phosphate; enzyme: Lipin 2
6. Isotetracosanoyl-CoA + DG(10:0/13:0/0:0) => Coenzyme A + TG(10:0/13:0/i-24:0); enzyme: Diacylglycerol O-acyltransferase (Dgat1)

Linked pathways:
Glycolysis via Dihydroxyacetone phosphate

Proteins:
Glycerol-3-phosphate dehydrogenase [NAD(+)] (Gpd1l, D3ZAP9); Glycerol-3-phosphate acyltransferase 2, mitochondrial (Gpat2, D3ZI76); 1-acylglycerol-3-phosphate O-acyltransferase 1; Lipin 2; Diacylglycerol O-acyltransferase 1 (Dgat1, Q9ERM3)

Metabolites:
Coenzyme A; DG(10:0/13:0/0:0); Decanoyl-CoA; Dihydroxyacetone phosphate; Glycerol 3-phosphate; Hydrogen Ion; Isotetracosanoyl-CoA; LPA(10:0/0:0); NAD; NADH; PA(10:0/13:0); Phosphate; TG(10:0/13:0/i-24:0); Tridecanoyl-CoA; Water